One subsystem of AGORA2 Bacteroides sp 2 2 4, a genome-scale metabolic model of Bacteroides sp 2 2 4, version 2.01: 441 reactions and 113 genes.

1. Demand for ATP, Cytosolic
   ATP + Water -> ADP + proton + hydrogenphosphate  (cytosol)

2. DNA replication
   -> DNA replication  (cytosol)
   Genes: 469590.5.peg.137 or (469590.5.peg.1458 and 469590.5.peg.1459) or 469590.5.peg.1592 or 469590.5.peg.2102 or (469590.5.peg.2123 and 469590.5.peg.3370 and 469590.5.peg.5359) or 469590.5.peg.2558 or 469590.5.peg.2729 or 469590.5.peg.3038 or 469590.5.peg.3069 or (469590.5.peg.3106 and 469590.5.peg.4470) or 469590.5.peg.3612 or (469590.5.peg.3918 and 469590.5.peg.561) or 469590.5.peg.4036 or 469590.5.peg.4304 or 469590.5.peg.4409 or (469590.5.peg.4706 and 469590.5.peg.4707) or (469590.5.peg.4808 and 469590.5.peg.5463 and 469590.5.peg.5644) or 469590.5.peg.4964 or 469590.5.peg.5299 or 469590.5.peg.5639 or 469590.5.peg.728

3. Protein biosynthesis
   -> Protein biosynthesis  (cytosol)
   Genes: (469590.5.peg.115 and 469590.5.peg.1159 and 469590.5.peg.1349 and 469590.5.peg.1543 and 469590.5.peg.191 and 469590.5.peg.1938 and 469590.5.peg.1939 and 469590.5.peg.1940 and 469590.5.peg.1992 and 469590.5.peg.214 and 469590.5.peg.2140 and 469590.5.peg.2141 and 469590.5.peg.2152 and 469590.5.peg.2728 and 469590.5.peg.2807 and 469590.5.peg.2970 and 469590.5.peg.3086 and 469590.5.peg.3087 and 469590.5.peg.3088 and 469590.5.peg.3125 and 469590.5.peg.315 and 469590.5.peg.3474 and 469590.5.peg.3690 and 469590.5.peg.382 and 469590.5.peg.3885 and 469590.5.peg.3941 and 469590.5.peg.3963 and 469590.5.peg.3972 and 469590.5.peg.3984 and 469590.5.peg.3985 and 469590.5.peg.3986 and 469590.5.peg.4075 and 469590.5.peg.4132 and 469590.5.peg.4301 and 469590.5.peg.4354 and 469590.5.peg.4356 and 469590.5.peg.4357 and 469590.5.peg.4358 and 469590.5.peg.4359 and 469590.5.peg.4363 and 469590.5.peg.4364 and 469590.5.peg.4365 and 469590.5.peg.4366 and 469590.5.peg.4367 and 469590.5.peg.4368 and 469590.5.peg.4369 and 469590.5.peg.4370 and 469590.5.peg.4371 and 469590.5.peg.4372 and 469590.5.peg.4373 and 469590.5.peg.4374 and 469590.5.peg.4375 and 469590.5.peg.4376 and 469590.5.peg.4377 and 469590.5.peg.4378 and 469590.5.peg.4379 and 469590.5.peg.4380 and 469590.5.peg.4381 and 469590.5.peg.4382 and 469590.5.peg.4383 and 469590.5.peg.4385 and 469590.5.peg.4386 and 469590.5.peg.4390 and 469590.5.peg.4391 and 469590.5.peg.4392 and 469590.5.peg.4399 and 469590.5.peg.4405 and 469590.5.peg.4479 and 469590.5.peg.4548 and 469590.5.peg.4549 and 469590.5.peg.5621 and 469590.5.peg.631 and 469590.5.peg.660 and 469590.5.peg.805 and 469590.5.peg.806 and 469590.5.peg.808) or (469590.5.peg.115 and 469590.5.peg.1349 and 469590.5.peg.1543 and 469590.5.peg.191 and 469590.5.peg.1938 and 469590.5.peg.1939 and 469590.5.peg.1940 and 469590.5.peg.1992 and 469590.5.peg.214 and 469590.5.peg.2140 and 469590.5.peg.2141 and 469590.5.peg.2152 and 469590.5.peg.2728 and 469590.5.peg.2807 and 469590.5.peg.2970 and 469590.5.peg.3086 and 469590.5.peg.3087 and 469590.5.peg.3088 and 469590.5.peg.3125 and 469590.5.peg.315 and 469590.5.peg.3474 and 469590.5.peg.3690 and 469590.5.peg.382 and 469590.5.peg.3941 and 469590.5.peg.3963 and 469590.5.peg.3972 and 469590.5.peg.3984 and 469590.5.peg.3985 and 469590.5.peg.3986 and 469590.5.peg.4075 and 469590.5.peg.4132 and 469590.5.peg.4301 and 469590.5.peg.4354 and 469590.5.peg.4356 and 469590.5.peg.4357 and 469590.5.peg.4358 and 469590.5.peg.4359 and 469590.5.peg.4363 and 469590.5.peg.4364 and 469590.5.peg.4365 and 469590.5.peg.4366 and 469590.5.peg.4367 and 469590.5.peg.4368 and 469590.5.peg.4369 and 469590.5.peg.4370 and 469590.5.peg.4371 and 469590.5.peg.4372 and 469590.5.peg.4373 and 469590.5.peg.4374 and 469590.5.peg.4375 and 469590.5.peg.4376 and 469590.5.peg.4377 and 469590.5.peg.4378 and 469590.5.peg.4379 and 469590.5.peg.4380 and 469590.5.peg.4381 and 469590.5.peg.4382 and 469590.5.peg.4383 and 469590.5.peg.4385 and 469590.5.peg.4386 and 469590.5.peg.4390 and 469590.5.peg.4391 and 469590.5.peg.4392 and 469590.5.peg.4399 and 469590.5.peg.4405 and 469590.5.peg.4479 and 469590.5.peg.4548 and 469590.5.peg.5621 and 469590.5.peg.631 and 469590.5.peg.660 and 469590.5.peg.805 and 469590.5.peg.806 and 469590.5.peg.808)

4. RNA transcription
   -> RNA transcription  (cytosol)
   Genes: 469590.5.peg.2747 and 469590.5.peg.2973 and 469590.5.peg.3245 and 469590.5.peg.4355 and 469590.5.peg.4388 and 469590.5.peg.4389 and 469590.5.peg.4881 and 469590.5.peg.5643

Boundary reactions, cytosol, leaves the system: 4-Hydroxy-benzyl alcohol; S-Adenosyl-4-methylthio-2-oxobutanoate; Biotin; 5-Deoxyadenosine; KDO(2)-lipid IV(A) with laurate; Protoheme; [ThiS protein].

Boundary reactions, extracellular space, both ways: 1-hydroxy S-ibuprofen; 1-hydroxy S-ibuprofen-glucuronide; 1-OH-midazolam-glucuronide; 1-OH-midazolam; 2-hydroxy-atorvastatin-acid / ortho-hydroxy-atorvastatin acid; 2-hydroxy-atorvastatin-acyl-glucuronide; 2-hydroxy-atorvastatin-lactone / ortho-hydroxy-atorvastatin lactone; 2-hydroxy-atorvastatin-lactone-glucuronide; 2-hydroxy-S-ibuprofen; 2-hydroxy S-ibuprofen-glucuronide; 2-Hydroxycarbamazepine; 2-Hydroxy Carbamazepine Glucuronide; 2-Hydroxymetronidazole; 2-Hydroxymetronidazole Glucuronide; 3-hydroxy S-ibuprofen; 3-hydroxy S-ibuprofen-glucuronide; 3-methoxy-acetaminophen; 3-Hydroxycarbamazepine; 3-Hydroxy Carbamazepine Glucuronide; 3-Hydroxydesloratadine; 3-Hydroxydesloratadine Glucuronide; 3-Hydroxy N-Desethylamiodarone (3-Hydroxy_MDEA) (M8); 3-Hydroxy N-Desethylamiodarone Glucuronide (3-Hydroxy_MDEA_Glc) (M15); 3-Hydroxymorphinan; 3-Hydroxymorphinan O-Glucuronide; 4-Dehydroxytempol; 4-Dehydroxytempol 1-O-Glucuronide; 4-OH-midazolam-glucuronide; 4-Hydroxydiclofenac; 4-Hydroxydiclofenac Glucuronide; 4-Hydroxybenzyl Ketoprofen; 4-Hydroxybenzyl Ketoprofen Glucuronide; 4-Hydroxy Levamisole (M1); 4-Hydroxy Levamisole Glucuronide; 4-Hydroxymethamphetamine; 4-Hydroxymethamphetamine Glucuronide; 4-Hydroxypropanolol; 4-Hydroxypropranolol Glucuronide; 4-Hydroxytriazolam; 4-Hydroxy Triazolam Glucuronide; 4-Hydroxyvoriconazole; 4-Hydroxyvoriconazole Glucuronide; 4-OH-midazolam; 5-Hydroxy-Sulfapyridine; 5-Hydroxy-Sulfapyridine-O-Glucuronide; 5-hydroxy-fluvastatin; 5-hydroxy-fluvastatin-glucuronide; 6-beta-OH-gliclazide; 6-beta-OH-gliclazide-glucuronide; 6-hydroxy-fluvastatin; 6-hydroxy-fluvastatin-glucuronide; 7-Aminoclonazepam; 7-beta-OH-gliclazide; 7-beta-OH-gliclazide-glucuronide; 7-hydroxy-Efavirenz; 7-hydroxy-Efavirenz Glucuronide; 8,14-Dihydroxyefavirenz; 8,14-Dihydroxyefavirenz Glucuronide; 8-hydroxy-Efavirenz; 8-hydroxy-Efavirenz Glucuronide; chenodeoxycholate; N-Hydroxylated Phenacetin; N-Hydroxylated Phenacetin Glucuronide; R-6-Hydroxywarfarin; R-6-Hydroxywarfarin Glucuronate; R-7-Hydroxywarfarin; R-7-Hydroxy Warfarin Glucuronate; R-8-Hydroxywarfarin; R-8-Hydroxywarfarin Glucuronate; S-4-Hydroxywarfarin; S-4-Hydroxywarfarin Glucuronate; S-6-Hydroxywarfarin; S-6-Hydroxywarfarin Glucuronate; Acetate; Acetyl 4-Aminobenzoylglycine; Acetyl 4-Aminobenzoylglycine Glucuronide; acetaminophen/ paracetamol; Acetaminophen Glucuronide; Acetaminophen glucuronide; Adenosine; Adenosylcobalamin; 4-Hydroxyalprazolam; 4-Hydroxyalprazolam Glucuronide; Alpha-Hydroxyalprazolam; Alpha-Hydroxyalprazolam Glucuronide; Desmethylalfentanil (AM14); Desmethylalfentanil Glucuronide (AM14 Glucuronide); AM1c (cyclosporine); AM1c-glucuronide (cyclosporine); N-(4-Hydroxyphenyl)Propanamide (AM5); N-(4-Hydroxyphenyl)Propanamide Glucuronide (AM5 Glucuronide); Desmethylnoralfentanil (AM6); Desmethylnoralfentanil Glucuronide (AM6 Glucuronide); Amiodarone; Carboxylamiodarone (M12); Carboxylamiodarone Glucuronide (M19); Amiodarone Glucuronide (M16); 4-Aminobenzoylglycine; 4-Aminobenzoylglycine Glucuronide; Oxidation Product Of M3 M6; Amantadine M6 Glucuronide; 7-Amino Nitrozepam; L-arabinose; Arabinotriose; Arsenobetaine; atorvastatin-acid; atorvastatin-acyl-glucuronide / G2; atorvastatin-ether-glucuronide -G1; atorvastatin-lactone; atorvastatin-lactone-ether-glucuronide / G3; (Bis-(P-Hydroxyphenyl)-Pyridyl-2-Methane; Bis-(P-Hydroxy-Phenyl)-Pyridyl-2-Methane Glucuronide; BILR 355; BILR M10; BILR M12; BILR M14; BILR M15; BILR M16; BILR M7; Brivudine; Bosentan; Bosentan Glucuronide; (E)-5-(2-Bromovinyl)Uracil; benzoate; Benzoic Acid Glucuronide; calcium(2+); S-carboxy ibuprofen; S-carboxy ibuprofen glucuronide; Cob(I)alamin; Cob(II)alamin; Carbamazepine; Carbamazepine Glucuronide; Cadmium; CD6168; CD6168 Glucuronide; Chloramphenicol; Chloramphenicol 3-Glucuronide; Cholate; Citrate; Chloride; Celecoxib; Carboxycelecoxib; Carboxycelecoxib Glucuronide; Celecoxib Glucuronide; Clopidogrel Carboxylic Acid; Clopidogrel Acyl-Beta-D-Glucuronide; Carbon dioxide; Co2+; chromate; cerivastatin-M1.

Boundary reactions, extracellular space, both ways: cerivastatin-M23; crotonobetaine; Cu2+; cerivastatin-M1-glucuronide; cerivastatin-M23-glucuronide; Cytidine; Clonazepam; Deaminated Amiodarone (M5); Deaminated Amiodarone Glucuronide (M14); 2-deoxyadenosine; Diclofenac; Diclofenac Acyl Glucuronide; Deoxycytidine; Di-N-Desethylamiodarone (DDEA); Di-N-Desethylamiodarone Glucuronide Conjugate (DDEA_Glc); Desmethylastemizole; Desmethylastemozole Glucuronide; Gemcitabine; 2,2-Difluorodeoxyuridine; glycochenodeoxycholate; Deoxyguanosine; Digoxin; Digoxin 16-Glucuronide; Deoxyinosine; Deleobuvir; Deleobuvir Glucuronide; 5-O-Desmethyl Donepezil; 6-O-Desmethyldonepezil; Donepezil Metabolite M11; Donepezil Metabolite M12; Donepezil Metabolite M13; Donepezil Metabolite M14; Donepezil Metabolite M9; Etravarine Dihydroxylated (M4, M5, M6); Etravarine Dihydroxylated Glucuronide; Dihydroxyvoriconazole; Dihydroxyvoriconazole Glucuronide; Deoxyuridine; Dextrorphan; Dextrorphan O-Glucuronide; Efavirenz; Efavirenz Glucuronide; Eltrombopag; Eltrombopag Glucuronide (M2); Eltrombopag M3 (Glucuronide Conjugate); Eltrombopag M4 (Glucuronide Conjugate); Estradiol c; 17beta-estradiol 3-glucosiduronic acid; Estriol c; 16-Glucuronide-estriol; Estrone cytosol; estrone 3-glucosiduronic acid; Ezetimibe; Ezetimibe Glucuronide; Fe2+; Fe3+; Formate; D-Fructose; Fumarate; fluvastatin; fluvstatin-glucuronide; des-isopropyl-dihydro-fluvastatin-tetranor; des-isopropyl-dihydro-fluvastatin-tetranor-glucuronide; D-Galactose; galactitol; D-Galacturonate; gamma-butyrobetaine; glycocholate; glucuronide-conjugate of 3-methoxy-acetaminophen; D-glucuronate; Galantamine; Galantamine Glucuronide; Glycine; glycine betaine; Gemfibrozil; Gemfibrozil 1-O-Beta-Glucuronide; Gemfibrozil M1 (4-Ring Hydroxylated Metabolite); Gemfibrozil M2 (Benzyl Alcohol Metabolite); Gemfibrozil M3 (Benzoic Acid Metabolite); M3 Glucuronide; M2 Glucuronide; M1 Glucuronide; Guanosine; glucuronide-thiomethyl-acetaminophen conjugate; proton; Hydrogen; Water; Hg2+; Hesperetin; Hesperetin 3,7-Diglucuronide; Hesperetin 3-O-Glucuronide (Aglycone Of Hesperidin); Hesperetin 3-O-Sulfate; Hesperetin 3-O-Glucuronide 7-Sulfate; Hesperetin 7-O-Glucuronide (Aglycone Of Hesperidin); Hesperetin 7-O-Sulfate; Hesperetin 7-O-Glucuronide 3-Sulfate; ibuprofen-S; ibuprofen acyl glucuronide; Indomethacin; Indomethacin Glucuronide; Indole; Inosine; Indinavir; Indanyl Glucuronide M1; Isobutyrate, 2-Methylpropanoate; Isocaproate; Isosorbide 5-Mononitrate; Isosorbide 5-Mononitrate 2-Beta-D-Glucuronide; Isovalerate, 3-Methylbutanoate; potassium; Ketoprofen (2-(3-Benzoylphenyl)Propionic Acid); Ketoprofen Glucuronide; D-lactate; L-lactate; Lactulose; L-leucine; Losartan-E3174/ losartan-M6; Losartan; Losartan-N1-glucuronide; Losartan-M4 (glucuronide derivative); Losartan-N2-glucuronide / Losartan-M7; L-lysine; mannotriose (beta-1,4); Midazolam; Midazolam Glucuronide; Midazolam-Glucuronide; methanol; L-methionine; magnesium; Misonidazole; Misonidazole Glucuronide; Mn2+; Menaquinone 8; Morphine; Morphine 3-Glucuronide; Morphine 6-Glucuronide; Metronidazole; Metronidazole Beta-D-Glucuronide; Sodium; Nicotinate; Nitrosochloramphenicol; Ammonium; Nitrite; Nisoldipine (M5); Nisoldipine (M5) Glucuronide; Norverapamil; Norverapamil Glucuronide; Nitrazepam, Benzalin, Neozepam; O2; O-Desmethylepigalantamine.

Boundary reactions, extracellular space, both ways: O-Desmethylepigalantamine Glucuronide; O-Desmethylgalantamine; O-Desmethylgalantamine Glucuronide; Etravarine Monohydroxylated (M1, M2, M3); Etravarine Monohydroxylated Glucuronide (M7); P-Hydroxyphenobarbital; Phenobarbital O-Glucuronide; Lead; p-Cresol; p-hydroxyphenylpropionic acid; 3-(3-Hydroxyphenyl)Propionate Glucuronide; Phenacetin Glucuronide; hydrogenphosphate; Pimelate; Propionate; Diphosphate; L-proline; Probenecid; Probenecid Acyl Beta-D-Glucuronide; Prontosil; Prontosil Glucuronide; Propranolol; Propranolol Glucuronide; Paroxetine Mi; Paroxetine Mii; Paroxetine Mii Glucuronide; Paroxetine Mi Glucuronide; Putrescine; pitavastatin; pitavastatin-glucuronide; pravastatin; pravastatin glucuronide; Pyridoxamine; Pyridoxal; Pyridoxine; R406; Lactam N-Glucuronide Of R406; R529; Glucuronide R529; R788 (Fostamatinib); Regorafenib; regorafenib-N-ß-glucuronide; Repaglinide; Repaglinide Acyl-Beta-D-Glucuronide; L-Rhamnose; SKF 104557 (N-Despropyl Ropinirole); SKF 104557 Carbamyl Glucuronide; SKF 96990; SKF 96990 Glucuronide; Hydroxy Ropinirole; SKF 89124 Glucuronide; rosuvastatin; rosuvastatin-glucuronide; Sb-611855 (Intermediate Of M3); Sb_Y (Intermediate Of M4); SCH 488128; SCH 57871; SCH 57871 Glucuronide; Nw 1689 (N-Dealkylated Safinamide); Nw 1689 Acyl Glucuronide; Sulfathiazole; Sulfathiazole Glucuronide; simvastatin-acyl-glucuronide; 2-Sulfamoylacetylphenol; 2-Sulfamoylacetylphenol Glucuronide; simvastatin dihydroxy acid form; SN-38; SN38 glucuronide; sulfate; Spermidine; Sulfinpyrazone; Sulfinpyrazone Glucuronide; Sulfinpyrazone Sulfone; Sulfinpyrazone Sulfone Glucuronide; Sorivudine; Sitagliptin; Sitagliptin M3 (Ether Glucuronide Conjugate Of A Hydroxylated Derivative); Sitagliptin M4 (N-Carbomyl Glucuronide Conjugate); Stachyose; Succinate; N-(2-Methyl-3-Chlorophenyl)-Anthranilic Acid; Taurine; taurocholate; taurochenodeoxycholate; Troglitazone; Troglitazone Glucuronide; thiomethyl-sulphoxide-conjugate-acetaminophen; Thymidine; Tolfenamic Acid; Tolfenamic Acid 1A; Tolfenamic Acid 1B; Tolfenamic Acid 1X; Tolfenamic Acid 2; Tolfenamic Acid 2A; Tolfenamic Acid 3; Tolfenamic Acid 4; N-(2-Hydroxymethyl-3-Chlorophenyl)-Anthranilic Acid; N-(2-Hydroxymethyl-3-Chloro-4-Hydroxyphenyl)-Anthranilic Acid; N-(2-Formyl-3-Chlorophenyl) Anthranilic Acid; N-(2-Methyl-3- Chloro-4-Hydroxyphenyl)-Anthranilic Acid; Tolfenamic Acid M4A; N-(2-Methyl-3-Chloro-5-Hydroxyphenyl)-Anthranilic Acid; Tolfenamic Acid M5A; Tolfenamic Acid M5B; N-(2-Carboxy-3-Chlorophenyl)-Anthranilic Acid; N-(2-Methyl-3-Chloro-4-Metoxyphenyl)-Anthranilic Acid; Telmisartan; Telmisartan Glucuronide; thiomethyl-conjugate-acetaminophen; Tolcapone; Tolcapone N-Acetyl Amino Metabolite; Tolcapone N-Acetyl Amino Glucuronide; Tolcapone Amine Derivative; Tolcapone Amine Glucuronide; Tolcapone 3-Beta-D-Glucuronide; Tempol 1-O-Glucuronide And 4-O-Glucoside; Tempol 4-O-Glucoside; Tempol 4-O-Glucuronide; Tempol Hydroxylamine; thiomethyl-sulphoxide-acetaminophen-glucuronide; uracil; Urea; Uridine; L-valine; Xanthine; aldehydo-D-xylose; Zinc.

Boundary reactions, cytosol, both ways: Produced biomass; Sulfur; Thiocarboxy-[ThiS protein].

Subsystem: Exchange/demand reaction